Phosphonate and phosphinate metabolism in Companilactobacillus farciminis KCTC 3681 = DSM 20184
Subsystem of Lactobacillus farciminis KCTC 3681 = DSM 20184 (Tjmoutinho/Lactobacillus), a genome-scale metabolic model of Companilactobacillus farciminis KCTC 3681 = DSM 20184. It holds 3 reactions and 4 genes.
The model file names no subsystems; reactions are grouped by the subsystem or pathway that their identifiers have in BiGG, VMH, KEGG or MetaCyc, so a group may be only a fragment of its pathway.

1. CTP:ethanolamine-phosphate cytidylyltransferase, EC 2.7.7.14
   CTP + Ciliatine <=> PPi + H+ + CMPciliatine  (cytosol)
   Genes: 936140_._5_._peg_._1998 or 936140_._5_._peg_._2154

2. (2-Aminoethyl)phosphonate:pyruvate aminotransferase, EC 2.6.1.37
   Pyruvate + Ciliatine <=> L-Alanine + Phosphonoacetaldehyde  (cytosol)
   Genes: 936140_._5_._peg_._952

3. 2-Phosphonoacetaldehyde phosphonohydrolase, EC 3.11.1.1
   H2O + Phosphonoacetaldehyde => Phosphate + H+ + Acetaldehyde  (cytosol)
   Genes: 936140_._5_._peg_._953